GCA_014131695.1 (dienerlab/2026_strain_course), a genome-scale metabolic model of an organism or community that the file does not name: subsystems with one or two reactions (part 3 of 3)

- H+ + NADPH + Hg2+ → NADP + Hg in the cytosol. Hg:NADP+ oxidoreductase (EC 1.16.1.1), encoded by CP036346_1_2544.
Subsystem: phenylmercury acetate degradation

- D-Galactonate → H2O + 2-Dehydro-3-deoxy-D-galactonate in the cytosol. D-Galactonate hydro-lyase (EC 4.2.1.140, 4.2.1.6), encoded by CP036346_1_1217 or CP036346_1_2778.
Subsystem: D-galactonate degradation

- 2,3-Dimethylmalate ⇌ H2O + Dimethylmaleic acid in the cytosol. (2R,3S)-2,3-dimethylmalate hydro-lyase (dimethylmaleate-forming) (EC 4.2.1.85), encoded by CP036346_1_2780 and CP036346_1_2781.
- (2R,3S)-2,3-Dimethylmalate ⇌ H2O + Dimethylmaleic acid in the cytosol. (2R,3S)-2,3-dimethylmalate hydro-lyase (dimethylmaleate-forming) (EC 4.2.1.85), encoded by CP036346_1_2780 and CP036346_1_2781.
Subsystem: nicotinate degradation III

- O-Acetyl-L-serine + H2S2O3 ⇌ H+ + Acetate + S-sulfocysteine in the cytosol. O3-Acetyl-L-serine acetate-lyase (adding hydrogen sulfide) (EC 2.5.1.47), encoded by CP036346_1_1090 or CP036346_1_1091.
Subsystem: L-cysteine biosynthesis VII (from S-sulfo-L-cysteine)

- 4-Methyl-5--2-phosphoethyl-thiazole + 4-Amino-2-methyl-5-diphosphomethylpyrimidine → PPi + Thiamine phosphate in the cytosol. 2-methyl-4-amino-5-hydroxymethylpyrimidine-diphosphate:4-methyl-5-(2-phosphoethyl)-thiazole 2-methyl-4-aminopyridine-5-methenyltransferase (EC 2.5.1.3), encoded by CP036346_1_2928.
- H+ + 4-Amino-2-methyl-5-diphosphomethylpyrimidine + 2-(2-Carboxy-4-methylthiazol-5-yl)ethyl phosphate → PPi + CO2 + Thiamine phosphate in the cytosol. thiamine-phosphate diphosphorylase (EC 2.5.1.3), encoded by CP036346_1_2928.
Subsystem: thiamine diphosphate biosynthesis II (Bacillus)

- 4-Methyl-5--2-phosphoethyl-thiazole + 4-Amino-2-methyl-5-diphosphomethylpyrimidine → PPi + Thiamine phosphate in the cytosol. 2-methyl-4-amino-5-hydroxymethylpyrimidine-diphosphate:4-methyl-5-(2-phosphoethyl)-thiazole 2-methyl-4-aminopyridine-5-methenyltransferase (EC 2.5.1.3), encoded by CP036346_1_2928.
- H+ + 4-Amino-2-methyl-5-diphosphomethylpyrimidine + 2-(2-Carboxy-4-methylthiazol-5-yl)ethyl phosphate → PPi + CO2 + Thiamine phosphate in the cytosol. thiamine-phosphate diphosphorylase (EC 2.5.1.3), encoded by CP036346_1_2928.
Subsystem: thiamine diphosphate biosynthesis I (E. coli)

- ATP + D-Tagatose 6-phosphate → H+ + ADP + D-Tagatose 1,6-biphosphate in the cytosol. ATP:D-tagatose-6-phosphate 1-phosphotransferase (EC 2.7.1.11), encoded by CP036346_1_1370 or CP036346_1_2901 or CP036346_1_910 or CP036346_1_990.
Subsystem: galactitol degradation

- H2O + NAD + Protocatechuatealdehyde ⇌ 2 H+ + NADH + Homoprotocatechuate in the cytosol. 3,4-Dihydroxyphenylacetaldehyde:NAD+ oxidoreductase (EC 1.2.1.3), encoded by CP036346_1_2607.
Subsystem: 4-nitrotoluene degradation I

- H2O + NAD + Protocatechuatealdehyde ⇌ 2 H+ + NADH + Homoprotocatechuate in the cytosol. 3,4-Dihydroxyphenylacetaldehyde:NAD+ oxidoreductase (EC 1.2.1.3), encoded by CP036346_1_2607.
Subsystem: p-cymene degradation to p-cumate

- H2O + NAD + Protocatechuatealdehyde ⇌ 2 H+ + NADH + Homoprotocatechuate in the cytosol. 3,4-Dihydroxyphenylacetaldehyde:NAD+ oxidoreductase (EC 1.2.1.3), encoded by CP036346_1_2607.
Subsystem: (-)-dehydrodiconiferyl alcohol degradation

- Pyruvate + Ciliatine ⇌ L-Alanine + Phosphonoacetaldehyde in the cytosol. (2-Aminoethyl)phosphonate:pyruvate aminotransferase (EC 2.6.1.37), encoded by CP036346_1_367.
Subsystem: 2-aminoethylphosphonate degradation II

- Pyruvate + Ciliatine ⇌ L-Alanine + Phosphonoacetaldehyde in the cytosol. (2-Aminoethyl)phosphonate:pyruvate aminotransferase (EC 2.6.1.37), encoded by CP036346_1_367.
Subsystem: 2-aminoethylphosphonate biosynthesis

- 2-Oxoglutarate + phosphoserine ⇌ L-Glutamate + 3-Phosphonooxypyruvate in the cytosol. 3-Phosphoserine:2-oxoglutarate aminotransferase (EC 2.6.1.52), encoded by CP036346_1_704.
- 2-Oxoglutarate + 4-(Phosphonooxy)-threonine ⇌ L-Glutamate + 2-Oxo-3-hydroxy-4-phosphobutanoate in the cytosol. O-Phospho-4-hydroxy-L-threonine:2-oxoglutarate aminotransferase (EC 2.6.1.52), encoded by CP036346_1_704.
Subsystem: L-serine biosynthesis I

- 2-Oxoglutarate + N2-Succinyl-L-ornithine ⇌ L-Glutamate + N-Succinyl-L-glutamate 5-semialdehyde in the cytosol. N2-succinyl-L-ornithine:2-oxoglutarate 5-aminotransferase (EC 2.6.1.81), encoded by CP036346_1_2087.
Subsystem: L-arginine degradation II (AST pathway)

- Methylisocitrate ⇌ H2O + cis-2-Methylaconitate in the cytosol. (2S,3R)-3-Hydroxybutane-1,2,3-tricarboxylate hydro-lyase (EC 4.2.1.99), encoded by CP036346_1_390.
Subsystem: 2-methylcitrate cycle II

- Methylisocitrate ⇌ H2O + cis-2-Methylaconitate in the cytosol. (2S,3R)-3-Hydroxybutane-1,2,3-tricarboxylate hydro-lyase (EC 4.2.1.99), encoded by CP036346_1_390.
Subsystem: 2-methylcitrate cycle I

- H2O + 3-Ketolactose → beta-D-Glucose + 3-Keto-beta-D-galactose in the cytosol. 3-Ketolactose galactohydrolase (EC 3.2.1.23), encoded by CP036346_1_1027 or CP036346_1_1495 or CP036346_1_1684 or CP036346_1_1716 or CP036346_1_1838 or CP036346_1_1988 or CP036346_1_2137 or CP036346_1_2184 or CP036346_1_2196 or CP036346_1_2201 or CP036346_1_2371 or CP036346_1_2473 or CP036346_1_2480 or CP036346_1_2485 or CP036346_1_2504 or CP036346_1_2677 or CP036346_1_2699 or CP036346_1_2803 or CP036346_1_2808 or CP036346_1_281 or CP036346_1_2820 or CP036346_1_2841 or CP036346_1_2942 or CP036346_1_385 or CP036346_1_560 or CP036346_1_656 or CP036346_1_884 or CP036346_1_934.
Subsystem: lactose degradation II

- H2O + NAD + 2-Chloroethanal ⇌ 2 H+ + NADH + Chloroacetic acid in the cytosol. Chloroacetaldehyde:NAD+ oxidoreductase (EC 1.2.1.3), encoded by CP036346_1_2607.
Subsystem: 1,2-dichloroethane degradation

- Methylmalonyl-CoA → CO2 + Propionyl-CoA in the cytosol. Methylmalonyl-CoA carboxy-lyase (EC 4.1.1.9), encoded by CP036346_1_504.
- H+ + L-methylmalonyl-CoA → CO2 + Propionyl-CoA in the cytosol. methylmalonyl-CoA carboxy-lyase (EC 4.1.1.9), encoded by CP036346_1_504.
Subsystem: conversion of succinate to propanoate

- NAD + 2-Hydroxycyclohexane-1-carboxyl-CoA ⇌ H+ + NADH + 2-Oxocyclohexane-1-carbonyl-CoA in the cytosol. rxn03864 (EC 1.1.1.-), encoded by CP036346_1_503.
Subsystem: benzoyl-CoA degradation III (anaerobic)

- Fumarate + Toluol → Benzylsuccinate in the cytosol. Benzylsuccinate fumarate-lyase (EC 4.1.99.11), encoded by CP036346_1_2313 or CP036346_1_849.
Subsystem: toluene degradation to benzoyl-CoA (anaerobic)

- Phosphate + Sulfoacetaldehyde → Acetylphosphate + Sulfite in the cytosol. acetyl-phosphate:sulfite S-acetyltransferase (acyl-phosphate hydrolysing, 2-oxoethyl-forming) (EC 2.3.3.15), encoded by CP036346_1_2777.
Subsystem: sulfoacetaldehyde degradation I

- Phosphate + Sulfoacetaldehyde → Acetylphosphate + Sulfite in the cytosol. acetyl-phosphate:sulfite S-acetyltransferase (acyl-phosphate hydrolysing, 2-oxoethyl-forming) (EC 2.3.3.15), encoded by CP036346_1_2777.
Subsystem: sulfolactate degradation II

- H2O + 5-Amino-6--5-phosphoribitylaminouracil → Phosphate + 4--1-D-Ribitylamino-5-aminouracil in the cytosol. pyrimidine phosphatase (EC 3.1.3.104), encoded by CP036346_1_1660.
Subsystem: toxoflavin biosynthesis

- Acetyl-CoA + carboxybiotin → Malonyl-CoA + BIOT in the cytosol. Acetyl-CoA carbon-dioxide ligase (EC 2.1.3.15), encoded by CP036346_1_496 and CP036346_1_497.
- Acetyl-CoA + Carboxybiotin-carboxyl-carrier protein → Malonyl-CoA + Holo-[carboxylase] in the cytosol. Acetyl-CoA:carbon-dioxide ligase (ADP-forming) (EC 2.1.3.15), encoded by CP036346_1_496 and CP036346_1_497.
Subsystem: candicidin biosynthesis

- Malonyl-CoA + ACP → CoA + Malonyl-acyl-carrierprotein- in the cytosol. Malonyl-CoA:[acyl-carrier-protein] S-malonyltransferase (EC 2.3.1.39), encoded by CP036346_1_502.
Subsystem: bryostatin biosynthesis

- Malonyl-CoA + ACP → CoA + Malonyl-acyl-carrierprotein- in the cytosol. Malonyl-CoA:[acyl-carrier-protein] S-malonyltransferase (EC 2.3.1.39), encoded by CP036346_1_502.
Subsystem: pederin biosynthesis

- Malonyl-CoA + ACP → CoA + Malonyl-acyl-carrierprotein- in the cytosol. Malonyl-CoA:[acyl-carrier-protein] S-malonyltransferase (EC 2.3.1.39), encoded by CP036346_1_502.
Subsystem: PWY-8438

- Malonyl-CoA + ACP → CoA + Malonyl-acyl-carrierprotein- in the cytosol. Malonyl-CoA:[acyl-carrier-protein] S-malonyltransferase (EC 2.3.1.39), encoded by CP036346_1_502.
Subsystem: mycobactin biosynthesis

- 2 H+ + 2-Oxoglutarate + L-Glutamine + 2 Reducedferredoxin → 2 L-Glutamate + 2 Oxidizedferredoxin in the cytosol. L-Glutamate:ferredoxin oxidoreductase (transaminating) (EC 1.4.7.1), encoded by CP036346_1_2690.
Subsystem: L-glutamate biosynthesis V

- 2 S-Adenosyl-L-methionine + 2 Reducedferredoxin + S + Dethiobiotin → 2 L-Methionine + BIOT + 2 Oxidizedferredoxin + 2 5'-Deoxyadenosine in the cytosol. Dethiobiotin:sulfur sulfurtransferase (EC 2.8.1.6), encoded by CP036346_1_2882.
Subsystem: biotin biosynthesis from 8-amino-7-oxononanoate II

- 2 S-Adenosyl-L-methionine + 2 Reducedferredoxin + S + Dethiobiotin → 2 L-Methionine + BIOT + 2 Oxidizedferredoxin + 2 5'-Deoxyadenosine in the cytosol. Dethiobiotin:sulfur sulfurtransferase (EC 2.8.1.6), encoded by CP036346_1_2882.
Subsystem: biotin biosynthesis from 8-amino-7-oxononanoate III

- 2 S-Adenosyl-L-methionine + 2 Reducedferredoxin + S + Dethiobiotin → 2 L-Methionine + BIOT + 2 Oxidizedferredoxin + 2 5'-Deoxyadenosine in the cytosol. Dethiobiotin:sulfur sulfurtransferase (EC 2.8.1.6), encoded by CP036346_1_2882.
Subsystem: biotin biosynthesis from 8-amino-7-oxononanoate I

- H+ + CO2 + Acetyl-CoA + 2 Reducedferredoxin ⇌ Pyruvate + CoA + 2 Oxidizedferredoxin in the cytosol. pyruvate ferredoxin oxidoreductase (EC 1.2.7.1), encoded by CP036346_1_2317.
Subsystem: incomplete reductive TCA cycle

- H+ + CO2 + Acetyl-CoA + 2 Reducedferredoxin ⇌ Pyruvate + CoA + 2 Oxidizedferredoxin in the cytosol. pyruvate ferredoxin oxidoreductase (EC 1.2.7.1), encoded by CP036346_1_2317.
Subsystem: pyruvate fermentation to acetone

- H+ + CO2 + Acetyl-CoA + 2 Reducedferredoxin ⇌ Pyruvate + CoA + 2 Oxidizedferredoxin in the cytosol. pyruvate ferredoxin oxidoreductase (EC 1.2.7.1), encoded by CP036346_1_2317.
Subsystem: pyruvate fermentation to hexanol (engineered)

- H+ + CO2 + Acetyl-CoA + 2 Reducedferredoxin ⇌ Pyruvate + CoA + 2 Oxidizedferredoxin in the cytosol. pyruvate ferredoxin oxidoreductase (EC 1.2.7.1), encoded by CP036346_1_2317.
Subsystem: isopropanol biosynthesis (engineered)

- H+ + CO2 + Acetyl-CoA + 2 Reducedferredoxin ⇌ Pyruvate + CoA + 2 Oxidizedferredoxin in the cytosol. pyruvate ferredoxin oxidoreductase (EC 1.2.7.1), encoded by CP036346_1_2317.
Subsystem: PWY-8275

- H+ + CO2 + Acetyl-CoA + 2 Reducedferredoxin ⇌ Pyruvate + CoA + 2 Oxidizedferredoxin in the cytosol. pyruvate ferredoxin oxidoreductase (EC 1.2.7.1), encoded by CP036346_1_2317.
Subsystem: PYR-ACCOA-FROX

- UDP-glucose + 1,2-Diacyl-sn-glycerol ⇌ UDP + Glcbeta1->3acyl2Gro in the cytosol. UDPglucose:1,2-diacylglycerol 3-D-glucosyltransferase (EC 2.4.1.337), encoded by CP036346_1_1281 or CP036346_1_1283.
- UDP-galactose + MGDG ⇌ UDP + DGDG in the cytosol. rxn06700 (EC 2.4.1.241), encoded by CP036346_1_1283.
Subsystem: galactolipid biosynthesis II

- UDP-glucose + 1,2-Diacyl-sn-glycerol ⇌ UDP + Glcbeta1->3acyl2Gro in the cytosol. UDPglucose:1,2-diacylglycerol 3-D-glucosyltransferase (EC 2.4.1.337), encoded by CP036346_1_1281 or CP036346_1_1283.
- UDP-glucose + 1,2-Diacyl-3-O-(alpha-D-glucopyranosyl)-sn-glycerol ⇌ UDP + Glcalpha1->2Glcalpha1->3acyl2Gro in the cytosol. UDP-glucose:1,2-diacyl-3-O-(alpha-D-glucopyranosyl)-sn-glycerol (1->2) glucosyltransferase (EC 2.4.1.208), encoded by CP036346_1_1281.
Subsystem: alpha-diglucosyldiacylglycerol biosynthesis

- UDP-glucose + 1,2-Diacyl-sn-glycerol ⇌ UDP + Glcbeta1->3acyl2Gro in the cytosol. UDPglucose:1,2-diacylglycerol 3-D-glucosyltransferase (EC 2.4.1.337), encoded by CP036346_1_1281 or CP036346_1_1283.
Subsystem: type IV lipoteichoic acid biosynthesis (S. pneumoniae)

- ATP + L-Serine + tRNA(Ser) ⇌ PPi + 2 H+ + AMP + L-Seryl-tRNA(Ser) in the cytosol. L-Serine:tRNA(Ser) ligase (AMP-forming) (EC 6.1.1.11), encoded by CP036346_1_17.
Subsystem: L-selenocysteine biosynthesis I (bacteria)

- Base Q + tRNA guanine ⇌ H+ + Guanine + tRNA queuine in the cytosol. tRNA-guanine:queuine tRNA-ribosyltransferase (EC 2.4.2.29), encoded by CP036346_1_2658.
Subsystem: queuosine biosynthesis

- Base Q + tRNA guanine ⇌ H+ + Guanine + tRNA queuine in the cytosol. tRNA-guanine:queuine tRNA-ribosyltransferase (EC 2.4.2.29), encoded by CP036346_1_2658.
Subsystem: queuosine biosynthesis II (queuine salvage)

- Base Q + tRNA guanine ⇌ H+ + Guanine + tRNA queuine in the cytosol. tRNA-guanine:queuine tRNA-ribosyltransferase (EC 2.4.2.29), encoded by CP036346_1_2658.
Subsystem: queuosine biosynthesis III (queuosine salvage)

- H2O + Dodecanoyl-ACP → H+ + ACP + ddca in the cytosol. Dodecanoyl-[acyl-carrier-protein] hydrolase (EC 3.1.2.21), encoded by CP036346_1_1387 or CP036346_1_1587.
Subsystem: acyl-[acyl-carrier protein] thioesterase pathway

- H2O + Dodecanoyl-ACP → H+ + ACP + ddca in the cytosol. Dodecanoyl-[acyl-carrier-protein] hydrolase (EC 3.1.2.21), encoded by CP036346_1_1387 or CP036346_1_1587.
Subsystem: palmitoleate biosynthesis II (plants and bacteria)

- H2O + Dodecanoyl-ACP → H+ + ACP + ddca in the cytosol. Dodecanoyl-[acyl-carrier-protein] hydrolase (EC 3.1.2.21), encoded by CP036346_1_1387 or CP036346_1_1587.
Subsystem: bacterial bioluminescence

- H2O + Dodecanoyl-ACP → H+ + ACP + ddca in the cytosol. Dodecanoyl-[acyl-carrier-protein] hydrolase (EC 3.1.2.21), encoded by CP036346_1_1387 or CP036346_1_1587.
Subsystem: mycobacterial sulfolipid biosynthesis

- L-Glutamate + UDP-L-Ara4O ⇌ 2-Oxoglutarate + UDP-L-Ara4N in the cytosol. rxn07474 (EC 2.6.1.92, 2.6.1.87), encoded by CP036346_1_2350.
- FAD + L-Proline → FADH2 + 1-Pyrroline-5-carboxylate in the cytosol. Proline dehydrogenase (EC 2.6.1.92, 2.6.1.87), encoded by CP036346_1_2350.
Subsystem: polymyxin resistance

- H2O + NAD + AIR → 4 H+ + NADH + 2 Formate + 4-Amino-5-phosphomethyl-2-methylpyrimidine in the cytosol. 4-amino-2-methyl-5-phosphomethylpyrimidine synthetase (EC 4.1.99.17), encoded by CP036346_1_1070.
- S-Adenosyl-L-methionine + AIR → 2 H+ + L-Methionine + Formate + 5'-Deoxyadenosine + 4-Amino-5-phosphomethyl-2-methylpyrimidine + CO in the cytosol. thiC (gene name) (EC 4.1.99.17), encoded by CP036346_1_1070.
Subsystem: 4-amino-2-methyl-5-diphosphomethylpyrimidine biosynthesis

- ATP + Glycerate → H+ + ADP + 2-Phospho-D-glycerate in the cytosol. ATP:(R)-glycerate 2-phosphotransferase (EC 2.7.1.165), encoded by CP036346_1_1165.
Subsystem: D-galactarate degradation I

- ATP + Glycerate → H+ + ADP + 2-Phospho-D-glycerate in the cytosol. ATP:(R)-glycerate 2-phosphotransferase (EC 2.7.1.165), encoded by CP036346_1_1165.
Subsystem: D-glucarate degradation I

- ATP + Glycerate → H+ + ADP + 2-Phospho-D-glycerate in the cytosol. ATP:(R)-glycerate 2-phosphotransferase (EC 2.7.1.165), encoded by CP036346_1_1165.
Subsystem: 2-deoxy-D-ribose degradation II

- H2O + 2(alpha-D-Mannosyl-6-phosphate)-D-glycerate → H+ + D-mannose-6-phosphate + Glycerate in the cytosol. 2-O-(6-phospho-alpha-D-mannosyl)-D-glycerate 6-phosphomannohydrolase (EC 3.2.1.170), encoded by CP036346_1_1262 or CP036346_1_319 or CP036346_1_587.
- ATP + Glycerate → H+ + ADP + 2-Phospho-D-glycerate in the cytosol. ATP:(R)-glycerate 2-phosphotransferase (EC 2.7.1.165), encoded by CP036346_1_1165.
Subsystem: 2-O-alpha-mannosyl-D-glycerate degradation

- H+ + Acetyl-CoA + Malonyl-acyl-carrierprotein- → CO2 + CoA + Acetoacetyl-ACP in the cytosol. beta-ketoacyl-ACP synthase (2) (EC 2.3.1.180), encoded by CP036346_1_499.
Subsystem: creatinine degradation III

- H+ + Malonyl-acyl-carrierprotein- → CO2 + Acetyl-ACP in the cytosol. malonyl-[acyl-carrier-protein] carboxy-lyase (EC 2.3.1.-, 2.3.1.41, 4.1.1.-), no gene assigned.
Subsystem: malonate degradation I (biotin-independent)

- NAD + Choline → H+ + NADH + Betaine aldehyde in the cytosol. choline dehydrogenase (EC 1.1.1.1), encoded by CP036346_1_1052.
Subsystem: glycine betaine biosynthesis II (Gram-positive bacteria)

- ATP + L-Cysteine + 4-phosphopantothenate → PPi + 2 H+ + AMP + (R)-4'-Phosphopantothenoyl-L-cysteine in the cytosol. (R)-4'-Phosphopantothenate:L-cysteine ligase (EC 6.3.2.5), encoded by CP036346_1_1578.
Subsystem: taurine biosynthesis II

- L-Glutamate + 2-Amino-2-deoxyisochorismate ⇌ H+ + L-Glutamine + Chorismate in the cytosol. (2S)-2-amino-4-deoxychorismate:L-glutamate aminotransferase (EC 2.6.1.86), encoded by CP036346_1_2004.
Subsystem: phenazine-1-carboxylate biosynthesis

- L-Glutamate + 2-Amino-2-deoxyisochorismate ⇌ H+ + L-Glutamine + Chorismate in the cytosol. (2S)-2-amino-4-deoxychorismate:L-glutamate aminotransferase (EC 2.6.1.86), encoded by CP036346_1_2004.
Subsystem: diazepinomicin biosynthesis

- NADP + L-Sorbosonate ⇌ H+ + NADPH + 2,5-diketo-D-gluconate in the cytosol. 2-dehydro-L-idonate:NADP+ 5-oxidoreductase (EC 1.1.1.346), encoded by CP036346_1_1653 or CP036346_1_593.
Subsystem: L-ascorbate biosynthesis VI (engineered pathway)

- L-Methionine + 2-Oxo acid ⇌ H+ + 4-methylthio 2-oxobutyrate + L-Amino acid in the cytosol. L-methionine:2-oxo-acid aminotransferase (EC 2.6.1.88), encoded by CP036346_1_1032.
Subsystem: dimethylsulfoniopropanoate biosynthesis III (algae and phytoplankton)

- L-Methionine + 2-Oxo acid ⇌ H+ + 4-methylthio 2-oxobutyrate + L-Amino acid in the cytosol. L-methionine:2-oxo-acid aminotransferase (EC 2.6.1.88), encoded by CP036346_1_1032.
Subsystem: ethylene biosynthesis III (microbes)

- 3 H+ + NADH + 2 Reducedferredoxin → NAD + 2 Oxidizedferredoxin + 2 H2 in the cytosol. electron bifurcating hydrogenase (NAD, ferredoxin) (EC 1.12.1.4), encoded by CP036346_1_1925.
Subsystem: hydrogen production I

- NAD + 3-dehydrocholoyl-CoA → H+ + NADH + 3-dehydro-delta4-choloyl-CoA in the cytosol. BAI3OXO-OXRED-RXN (EC 1.3.1.115), encoded by CP036346_1_1253 or CP036346_1_2339 or CP036346_1_514 or CP036346_1_522 or CP036346_1_523 or CP036346_1_919.
- NAD + 3-dehydrochenodeoxycholoyl-CoA ⇌ H+ + NADH + 7alpha-hydroxy-3-oxochol-4-en-24-oyl-CoA in the cytosol. 3-oxocholoyl-CoA 4-desaturase (EC 1.3.1.115), encoded by CP036346_1_1253 or CP036346_1_2339 or CP036346_1_514 or CP036346_1_522 or CP036346_1_523 or CP036346_1_919.
Subsystem: bile acid 7alpha-dehydroxylation

- ADP + (6S)-6-beta-Hydroxy-1,4,5,6-tetrahydronicotinamide-adenine dinucleotide 2'-phosphate → Phosphate + 3 H+ + NADPH + AMP in the cytosol. ADP-dependent NAD(P)H-hydrate dehydratase (EC 4.2.1.136), encoded by CP036346_1_769.
- ADP + (6S)-6-beta-Hydroxy-1,4,5,6-tetrahydronicotinamide-adenine dinucleotide → Phosphate + 2 H+ + AMP + NADH in the cytosol. ADP-dependent NAD(P)H-hydrate dehydratase (EC 4.2.1.136), encoded by CP036346_1_769.
Subsystem: NADH repair (prokaryotes)

- ADP + (6S)-6-beta-Hydroxy-1,4,5,6-tetrahydronicotinamide-adenine dinucleotide 2'-phosphate → Phosphate + 3 H+ + NADPH + AMP in the cytosol. ADP-dependent NAD(P)H-hydrate dehydratase (EC 4.2.1.136), encoded by CP036346_1_769.
- ADP + (6S)-6-beta-Hydroxy-1,4,5,6-tetrahydronicotinamide-adenine dinucleotide → Phosphate + 2 H+ + AMP + NADH in the cytosol. ADP-dependent NAD(P)H-hydrate dehydratase (EC 4.2.1.136), encoded by CP036346_1_769.
Subsystem: NADPH repair (prokaryotes)

- L-Cysteine + a [ThiI sulfur-carrier protein]-L-cysteine → L-Alanine + a ThiI persulfide in the cytosol. RXN-9787 (EC 2.8.1.7), encoded by CP036346_1_1295 or CP036346_1_1437.
- 2 Reducedferredoxin + a ThiI persulfide + Adenylated-ThiS-Proteins → AMP + 2 Oxidizedferredoxin + a [ThiI sulfur-carrier protein]-L-cysteine + C-terminal Gly-NH-CH(2)-C(O)SH residue in the cytosol. RXN-9788 (EC 2.8.1.7), encoded by CP036346_1_1295 or CP036346_1_1437.
Subsystem: molybdopterin biosynthesis

- L-Cysteine + a [ThiI sulfur-carrier protein]-L-cysteine → L-Alanine + a ThiI persulfide in the cytosol. RXN-9787 (EC 2.8.1.7), encoded by CP036346_1_1295 or CP036346_1_1437.
- 2 Reducedferredoxin + a ThiI persulfide + Adenylated-ThiS-Proteins → AMP + 2 Oxidizedferredoxin + a [ThiI sulfur-carrier protein]-L-cysteine + C-terminal Gly-NH-CH(2)-C(O)SH residue in the cytosol. RXN-9788 (EC 2.8.1.7), encoded by CP036346_1_1295 or CP036346_1_1437.
Subsystem: [2Fe-2S] iron-sulfur cluster biosynthesis

- L-Cysteine + a [ThiI sulfur-carrier protein]-L-cysteine → L-Alanine + a ThiI persulfide in the cytosol. RXN-9787 (EC 2.8.1.7), encoded by CP036346_1_1295 or CP036346_1_1437.
- 2 Reducedferredoxin + a ThiI persulfide + Adenylated-ThiS-Proteins → AMP + 2 Oxidizedferredoxin + a [ThiI sulfur-carrier protein]-L-cysteine + C-terminal Gly-NH-CH(2)-C(O)SH residue in the cytosol. RXN-9788 (EC 2.8.1.7), encoded by CP036346_1_1295 or CP036346_1_1437.
Subsystem: tRNA-uridine 2-thiolation and selenation (bacteria)

- L-Cysteine + a [ThiI sulfur-carrier protein]-L-cysteine → L-Alanine + a ThiI persulfide in the cytosol. RXN-9787 (EC 2.8.1.7), encoded by CP036346_1_1295 or CP036346_1_1437.
- 2 Reducedferredoxin + a ThiI persulfide + Adenylated-ThiS-Proteins → AMP + 2 Oxidizedferredoxin + a [ThiI sulfur-carrier protein]-L-cysteine + C-terminal Gly-NH-CH(2)-C(O)SH residue in the cytosol. RXN-9788 (EC 2.8.1.7), encoded by CP036346_1_1295 or CP036346_1_1437.
Subsystem: bis(guanylyl molybdopterin) cofactor sulfurylation

- L-Cysteine + a [ThiI sulfur-carrier protein]-L-cysteine → L-Alanine + a ThiI persulfide in the cytosol. RXN-9787 (EC 2.8.1.7), encoded by CP036346_1_1295 or CP036346_1_1437.
- 2 Reducedferredoxin + a ThiI persulfide + Adenylated-ThiS-Proteins → AMP + 2 Oxidizedferredoxin + a [ThiI sulfur-carrier protein]-L-cysteine + C-terminal Gly-NH-CH(2)-C(O)SH residue in the cytosol. RXN-9788 (EC 2.8.1.7), encoded by CP036346_1_1295 or CP036346_1_1437.
Subsystem: cytidylyl molybdenum cofactor sulfurylation

- L-Cysteine + a [ThiI sulfur-carrier protein]-L-cysteine → L-Alanine + a ThiI persulfide in the cytosol. RXN-9787 (EC 2.8.1.7), encoded by CP036346_1_1295 or CP036346_1_1437.
- 2 Reducedferredoxin + a ThiI persulfide + Adenylated-ThiS-Proteins → AMP + 2 Oxidizedferredoxin + a [ThiI sulfur-carrier protein]-L-cysteine + C-terminal Gly-NH-CH(2)-C(O)SH residue in the cytosol. RXN-9788 (EC 2.8.1.7), encoded by CP036346_1_1295 or CP036346_1_1437.
Subsystem: L-alanine biosynthesis III

- Choline → Acetaldehyde + (CH3)3N in the cytosol. choline trimethylamine-lyase (acetaldehyde-forming) (EC 4.3.99.4), encoded by CP036346_1_2313 or CP036346_1_849.
Subsystem: choline degradation III

- H+ + NADH + 12alpha-Hydroxy-3-oxochola-4,6-dienoate → NAD + 12-alpha-hydroxy-3 oxochol-4-enoate in the cytosol. 3-dehydro-bile acid Δ4,6-reductase (EC 1.3.1.116), encoded by CP036346_1_1253 or CP036346_1_2339 or CP036346_1_514 or CP036346_1_522 or CP036346_1_523 or CP036346_1_528 or CP036346_1_919.
- H+ + NADH + 3-oxochol-4,6-dienoate-c0 → NAD + 3-oxochol-4-en-24-oate-c0 in the cytosol. 3-dehydro-bile acid Δ4,6-reductase (EC 1.3.1.116), encoded by CP036346_1_1253 or CP036346_1_2339 or CP036346_1_514 or CP036346_1_522 or CP036346_1_523 or CP036346_1_528 or CP036346_1_919.
Subsystem: bile acid 7beta-dehydroxylation

- S-Adenosyl-L-methionine + NADH + AIR → Phosphate + H+ + NH3 + NAD + L-Methionine + Formate + 5'-Deoxyadenosine + 5-hydroxybenzimidazole in the cytosol. 5-hydroxybenzimidazole synthase (EC 4.1.99.23), encoded by CP036346_1_1070.
Subsystem: 5,6-dimethylbenzimidazole biosynthesis II (anaerobic)

- S-Adenosyl-L-methionine + NADH + AIR → Phosphate + H+ + NH3 + NAD + L-Methionine + Formate + 5'-Deoxyadenosine + 5-hydroxybenzimidazole in the cytosol. 5-hydroxybenzimidazole synthase (EC 4.1.99.23), encoded by CP036346_1_1070.
Subsystem: PWY-8095

- S-Adenosyl-L-methionine + NADH + AIR → Phosphate + H+ + NH3 + NAD + L-Methionine + Formate + 5'-Deoxyadenosine + 5-hydroxybenzimidazole in the cytosol. 5-hydroxybenzimidazole synthase (EC 4.1.99.23), encoded by CP036346_1_1070.
Subsystem: PWY-8096

- S-Adenosyl-L-methionine + NADH + AIR → Phosphate + H+ + NH3 + NAD + L-Methionine + Formate + 5'-Deoxyadenosine + 5-hydroxybenzimidazole in the cytosol. 5-hydroxybenzimidazole synthase (EC 4.1.99.23), encoded by CP036346_1_1070.
Subsystem: PWY-8097

- H2O + 2-iminiopropanoate → Pyruvate + NH3 in the cytosol. 2-iminopropanoate deaminase (EC 3.5.99.10), no gene assigned.
Subsystem: PWY-8431

- H2O + 2-iminiopropanoate → Pyruvate + NH3 in the cytosol. 2-iminopropanoate deaminase (EC 3.5.99.10), no gene assigned.
Subsystem: D-serine degradation

- H2O + 2-iminiopropanoate → Pyruvate + NH3 in the cytosol. 2-iminopropanoate deaminase (EC 3.5.99.10), no gene assigned.
Subsystem: L-tryptophan degradation II (via pyruvate)

- H+ + 2 NADP + NADH + 2 Reducedferredoxin → 2 NADPH + NAD + 2 Oxidizedferredoxin in the cytosol. Coupled NADP reduction via ferredoxin and NADH (Nfn) (EC 1.6.1.4), encoded by CP036346_1_2654.
Subsystem: NADP-RED-FD-NADH

- H+ [cytosol] + NAD [cytosol] + 2 Na+ [cytosol] + 2 Reducedferredoxin [cytosol] → NADH [cytosol] + 2 Na+ [extracellular space] + 2 Oxidizedferredoxin [cytosol]. Na(+)-translocating ferredoxin:NAD(+) oxidoreductase complex, encoded by CP036346_1_1317 and CP036346_1_1318 and CP036346_1_1321 and CP036346_1_1322.
Subsystem: NA-TRANSLOCATING-RNF

- 9 H2O + Xylan-b-1-4-e0 → 10 Xylose in the extracellular space. Extracellular xylooligosaccharide degradation (EC 3.2.1.37), encoded by CP036346_1_1495 or CP036346_1_1684 or CP036346_1_1716 or CP036346_1_1838 or CP036346_1_1988 or CP036346_1_2184 or CP036346_1_2196 or CP036346_1_2201 or CP036346_1_2371 or CP036346_1_2480 or CP036346_1_2485 or CP036346_1_2504 or CP036346_1_2677 or CP036346_1_2699 or CP036346_1_2803 or CP036346_1_2808 or CP036346_1_281 or CP036346_1_2820 or CP036346_1_2841 or CP036346_1_2942 or CP036346_1_321 or CP036346_1_385 or CP036346_1_560 or CP036346_1_656 or CP036346_1_884 or CP036346_1_934.
Subsystem: (1,4)-beta-D-xylan degradation

- 3 H+ + NADH + Sulfite + [DsrC]-dithiol-c0 → 3 H2O + NAD + [DsrC]-trisulfide-c0 in the cytosol. dissimilatory sufite reductase, encoded by CP036346_1_169 and CP036346_1_170.
Subsystem: dissimilatory sulfate reduction I (to hydrogen sufide))

- 3 H+ + NADH + Sulfite + [DsrC]-dithiol-c0 → 3 H2O + NAD + [DsrC]-trisulfide-c0 in the cytosol. dissimilatory sufite reductase, encoded by CP036346_1_169 and CP036346_1_170.
Subsystem: sulfur oxidation IV (intracellular sulfur)

- H+ + Indoleacetate → CO2 + Skatole in the cytosol. Indoleacetate decarboxylase (EC 4.1.1.115), encoded by CP036346_1_2313 or CP036346_1_849.
Subsystem: SKATOLE-PWY-GS